Xenobiotic tolerance in an organism or community that the file does not name
Subsystem of P2_F2 (Mvgnu/glyclact), a genome-scale metabolic model of an organism or community that the file does not name. It holds 11 reactions and 7 genes.
The model file names no subsystems; reactions are grouped by the subsystem or pathway that their identifiers have in BiGG, VMH, KEGG or MetaCyc, so a group may be only a fragment of its pathway.

1. TNT nitroreductase 4 Hydroxylamino 2 6 dinitrotoluene (TNTR1)
   H+ + 2 NADPH + 2 4 6 Trinitrotoluene -> 4 Hydroxylamino 2 6 dinitrotoluene + H2O + 2 NADP+  (cytosol)
   Genes: GBIGEBHN_00809 or GBIGEBHN_01137 or GBIGEBHN_02580 or GBIGEBHN_03305

2. 2 4 6 dinitrotoluene meisenheimer dihydrideTNT derived hydroxylamines condensation (TNTHAC1)
   4 Hydroxylamino 2 6 dinitrotoluene + 2 4 6 trinitrotoluene Meisenheimer dihydride complex -> N N bis 3 5 dinitrotolyl amine + H2O + Nitrite  (cytosol)
   Genes: none (spontaneous)

3. N N bis 3 5 dinitrotolyl  amine extrusion pump (DNTAep)
   N N bis 3 5 dinitrotolyl amine [cytosol] + H+ [periplasm] -> N N bis 3 5 dinitrotolyl amine [extracellular space] + H+ [cytosol]
   Genes: GBIGEBHN_00110 and GBIGEBHN_00534 and GBIGEBHN_02414

4. TNT nitroreductase 4 Hydroxylamino 2 6 dinitrotoluene (TNTR1x)
   H+ + 2 NADH + 2 4 6 Trinitrotoluene -> 4 Hydroxylamino 2 6 dinitrotoluene + H2O + 2 NAD+  (cytosol)
   Genes: GBIGEBHN_02580

5. TNT nitroreductase 2 Hydroxylamino 4 6 dinitrotoluene (TNTR2)
   H+ + 2 NADPH + 2 4 6 Trinitrotoluene -> 2 Hydroxylamino 4 6 dinitrotoluene + H2O + 2 NADP+  (cytosol)
   Genes: GBIGEBHN_00809 or GBIGEBHN_01137 or GBIGEBHN_02580 or GBIGEBHN_03305

6. 2 4 6 dinitrotoluene meisenheimer dihydrideTNT derived hydroxylamines condensation (TNTHAC2)
   2 Hydroxylamino 4 6 dinitrotoluene + 2 4 6 trinitrotoluene Meisenheimer dihydride complex -> N 2 methyl 3 5 dinitrophenyl 4 methyl 3 5 dinitroaniline + H2O + Nitrite  (cytosol)
   Genes: none (spontaneous)

7. N  2 methyl 3 5 dinitrophenyl  4 methyl 3 5 dinitroaniline extrusion pump (MDNTHAep)
   N 2 methyl 3 5 dinitrophenyl 4 methyl 3 5 dinitroaniline [cytosol] + H+ [periplasm] -> N 2 methyl 3 5 dinitrophenyl 4 methyl 3 5 dinitroaniline [extracellular space] + H+ [cytosol]
   Genes: GBIGEBHN_00110 and GBIGEBHN_00534 and GBIGEBHN_02414

8. TNT nitroreductase 2 Hydroxylamino 4 6 dinitrotoluene (TNTR2x)
   H+ + 2 NADH + 2 4 6 Trinitrotoluene -> 2 Hydroxylamino 4 6 dinitrotoluene + H2O + 2 NAD+  (cytosol)
   Genes: GBIGEBHN_02580

9. TNT nitroreductase Meisenheimer monohydride complex forming (TNTR3)
   H+ + NADPH + 2 2 4 6 Trinitrotoluene -> NADP+ + 2 2 4 6 Trinitrotoluene Meisenheimer monohydride complex  (cytosol)
   Genes: GBIGEBHN_01137

10. TNT nitroreductase Meisenheimer dihydride complex forming (TNTR4)
   H+ + NADPH + 2 2 4 6 Trinitrotoluene Meisenheimer monohydride complex -> NADP+ + 2 2 4 6 trinitrotoluene Meisenheimer dihydride complex  (cytosol)
   Genes: GBIGEBHN_01137

11. 2 4 6 trinitrotoluene extrusion pump (TNTep)
   H+ [periplasm] + 2 4 6 Trinitrotoluene [cytosol] -> H+ [cytosol] + 2 4 6 Trinitrotoluene [extracellular space]
   Genes: GBIGEBHN_00110 and GBIGEBHN_00534 and GBIGEBHN_02414

Genes: GBIGEBHN_00110, GBIGEBHN_00534, GBIGEBHN_02414, GBIGEBHN_00809, GBIGEBHN_01137, GBIGEBHN_02580, GBIGEBHN_03305